Degradation of aromatic compounds - Fundicoccus culcitae
KEGG pathway fct01220
Organism: Fundicoccus culcitae (Prokaryotes > Bacteria > Bacilli > Fundicoccus)
Projected from a reference pathway through KEGG orthologs, so not all of it need apply to this organism.
Class: Pathway map

[Reactions]
  Catechol => 2-Hydroxymuconate semialdehyde. Catechol + Oxygen <=> 2-Hydroxymuconate semialdehyde (R00816, EC 1.13.11.2). Catalysed by catechol 2,3-dioxygenase: NRE15_00440.
  2-Hydroxymuconate <=> gamma-Oxalocrotonate (R03966, EC 5.3.2.6). Catalysed by 4-oxalocrotonate tautomerase: NRE15_00670.
  Acetaldehyde => Acetyl-CoA. Acetaldehyde + CoA + NAD+ <=> Acetyl-CoA + NADH + H+ (R00228, EC 1.2.1.10). Catalysed by acetaldehyde dehydrogenase / alcohol dehydrogenase: adhE (NRE15_02060).
  4-Methylcatechol => 2-Hydroxy-5-methyl-cis,cis-muconic semialdehyde. 4-Methylcatechol + Oxygen <=> 2-Hydroxy-5-methyl-cis,cis-muconic semialdehyde (R05295, EC 1.13.11.2). Catalysed by catechol 2,3-dioxygenase: NRE15_00440.
  2-Hydroxy-5-methyl-cis,cis-muconate <=> 2-Oxo-5-methyl-cis-muconate (R05389, EC 5.3.2.6). Catalysed by 4-oxalocrotonate tautomerase: NRE15_00670.
  trans-Cinnamate => cis-3-(3-Carboxyethenyl)-3,5-cyclohexadiene-1,2-diol. trans-Cinnamate + Oxygen + NADH + H+ <=> cis-3-(3-Carboxyethenyl)-3,5-cyclohexadiene-1,2-diol + NAD+ (R06783, EC 1.14.12.19). Catalysed by 3-phenylpropionate/trans-cinnamate dioxygenase ferredoxin reductase component: NRE15_04115, NRE15_04665.
  cis,cis-Muconate <=> (S)-5-Oxo-2,5-dihydrofuran-2-acetate (R06989, EC 5.5.1.1). Catalysed by muconate cycloisomerase: NRE15_05465.
  3-Methyl-cis,cis-hexadienedioate <=> 3-Methylmuconolactone (R09229, EC 5.5.1.1). Catalysed by muconate cycloisomerase: NRE15_05465.
  2-Carboxy-2,5-dihydro-5-oxofuran-2-acetate => 2-Oxo-2,3-dihydrofuran-5-acetate. 2-Carboxy-2,5-dihydro-5-oxofuran-2-acetate <=> 2-Oxo-2,3-dihydrofuran-5-acetate + CO2 (R03470, EC 4.1.1.44). Catalysed by 4-carboxymuconolactone decarboxylase: NRE15_09915.
  2,3-Dihydroxytoluene => 2-Hydroxy-6-keto-2,4-heptadienoate. 2,3-Dihydroxytoluene + Oxygen <=> 2-Hydroxy-6-keto-2,4-heptadienoate (R04089, EC 1.13.11.2). Catalysed by catechol 2,3-dioxygenase: NRE15_00440.
  3-Vinylcatechol => 2-Hydroxy-6-oxoocta-2,4,7-trienoate. 3-Vinylcatechol + Oxygen <=> 2-Hydroxy-6-oxoocta-2,4,7-trienoate (R05404, EC 1.13.11.2). Catalysed by catechol 2,3-dioxygenase: NRE15_00440.
  Phenylpropanoate => cis-3-(Carboxy-ethyl)-3,5-cyclo-hexadiene-1,2-diol. Phenylpropanoate + Oxygen + NADH + H+ <=> cis-3-(Carboxy-ethyl)-3,5-cyclo-hexadiene-1,2-diol + NAD+ (R06782, EC 1.14.12.19). Catalysed by 3-phenylpropionate/trans-cinnamate dioxygenase ferredoxin reductase component: NRE15_04115, NRE15_04665.
  1-Hydroxymethylnaphthalene => 1-Naphthaldehyde. 1-Hydroxymethylnaphthalene + NAD+ <=> 1-Naphthaldehyde + NADH + H+ (R06917, EC 1.1.1.1). Catalysed by acetaldehyde dehydrogenase / alcohol dehydrogenase: adhE.
  (2-Naphthyl)methanol => 2-Naphthaldehyde. (2-Naphthyl)methanol + NAD+ <=> 2-Naphthaldehyde + NADH + H+ (R06927, EC 1.1.1.1). Catalysed by acetaldehyde dehydrogenase / alcohol dehydrogenase: adhE.
